One subsystem of Path2Models BMID000000141478, a genome-scale metabolic model of Acinetobacter baumannii (strain ATCC 17978 / NCDC KC 755): 13 reactions and 7 genes.
The model assigns no subsystems; reactions are grouped by the KEGG pathway of their KEGG reaction, so a group may be only a fragment of its pathway. Arrows are two-way because the pipeline did not curate directions.

1. 5-fluoromuconolactone lactonohydrolase, EC 3.1.1.45
   H2O + 5-Fluoromuconolactone <=> 2 H(+) + maleylacetate + fluoride  (intracellular)
   Genes: A1S_1741

2. 4-fluoromuconolactone lactonohydrolase, EC 3.1.1.45
   H2O + 4-Fluoromuconolactone <=> 2 H(+) + maleylacetate + fluoride  (intracellular)
   Genes: A1S_1741

3. 3-fluorocatechol:oxygen 1,2-oxidoreductase, EC 1.13.11.1
   2 H(+) + 2-fluoromuconate <=> dioxygen + 3-fluorocatechol  (intracellular)
   Genes: A1S_1845

4. 3-fluorocyclohexadiene-cis,cis-1,2-diol-1-carboxylate:NAD+oxidoreductase (decarboxylating), EC 1.3.1.25
   H(+) + NAD(+) + 3-Fluorocyclohexadiene-cis,cis-1,2-diol-1-carboxylate <=> H(+) + NADH(2-) + CO(2) + 3-fluorocatechol  (intracellular)
   Genes: A1S_1212

5. 4-fluorocyclohexadiene-cis,cis-1,2-diol-1-carboxylate:NAD+oxidoreductase (decarboxylating), EC 1.3.1.25
   H(+) + NAD(+) + 4-Fluorocyclohexadiene-cis,cis-1,2-diol-1-carboxylate <=> H(+) + NADH(2-) + CO(2) + 4-Fluorocatechol  (intracellular)
   Genes: A1S_1212

6. 5-Fluorocyclohexadiene-cis,cis-1,2-diol-1-carboxylate:NAD+oxidoreductase (decarboxylating), EC 1.3.1.25
   H(+) + NAD(+) + 5-Fluorocyclohexadiene-cis,cis-1,2-diol-1-carboxylate <=> H(+) + NADH(2-) + CO(2) + 4-Fluorocatechol  (intracellular)
   Genes: A1S_1212

7. 4-fluorocatechol:oxygen 1,2-oxidoreductase, EC 1.13.11.1
   2 H(+) + 3-Fluoro-cis,cis-muconate <=> dioxygen + 4-Fluorocatechol  (intracellular)
   Genes: A1S_1845

8. 3-fluorobenzoate,NADH:oxygen oxidoreductase (1,2-hydroxylating), EC 1.14.12.10
   H(+) + NADH(2-) + dioxygen + 3-fluorobenzoate <=> NAD(+) + 5-Fluorocyclohexadiene-cis,cis-1,2-diol-1-carboxylate  (intracellular)
   Genes: A1S_1213 or A1S_1214 or A1S_1215

9. 4-fluorobenzoate,NADH:oxygen oxidoreductase (1,2-hydroxylating), EC 1.14.12.10
   H(+) + NADH(2-) + dioxygen + 4-fluorobenzoate <=> NAD(+) + 4-Fluorocyclohexadiene-cis,cis-1,2-diol-1-carboxylate  (intracellular)
   Genes: A1S_1213 or A1S_1214 or A1S_1215

10. 2-fluorobenzoate,NADH:oxygen oxidoreductase (1,2-hydroxylating), EC 1.14.12.10
   H(+) + NADH(2-) + dioxygen + 2-fluorobenzoate <=> NAD(+) + 2-Fluorocyclohexadiene-cis,cis-1,2-diol-1-carboxylate  (intracellular)
   Genes: A1S_1213 or A1S_1214 or A1S_1215

11. 2-fluorobenzoate,NADH:oxygen oxidoreductase (1,2-hydroxylating), EC 1.14.12.10
   H(+) + NADH(2-) + dioxygen + 2-fluorobenzoate <=> NAD(+) + 6-Fluorocyclohexadiene-cis,cis-1,2-diol-1-carboxylate  (intracellular)
   Genes: A1S_1213 or A1S_1214 or A1S_1215

12. 3-fluorobenzoate,NADH:oxygen oxidoreductase (1,2-hydroxylating), EC 1.14.12.10
   H(+) + NADH(2-) + dioxygen + 3-fluorobenzoate <=> NAD(+) + 3-Fluorocyclohexadiene-cis,cis-1,2-diol-1-carboxylate  (intracellular)
   Genes: A1S_1213 or A1S_1214 or A1S_1215

13. 4-fluoromuconolactone lyase (decyclizing), EC 5.5.1.1
   H(+) + 3-Fluoro-cis,cis-muconate <=> 4-Fluoromuconolactone  (intracellular)
   Genes: A1S_1843

Subsystem: Fluorobenzoate degradation